One subsystem of Alcanivorax-pacificus (paromita98/RECONSTRUCTION-OF-GENOME-SCALE-METABOLIC-MODEL), a genome-scale metabolic model of Isoalcanivorax pacificus: 3 reactions and 1 gene.

- H2O + UDP-N-acetylglucosamine => UDP + N-Acetyl-D-mannosamine in the cytosol. UDP-N-acetyl-D-glucosamine 2-epimerase (EC 5.1.3.14), encoded by NZ_CP004387_1_2355329_2354223.
- UDP-N-acetylglucosamine <=> UDP-N-acetyl-D-mannosamine in the cytosol. UDP-N-acetyl-D-glucosamine 2-epimerase (EC 5.1.3.14), encoded by NZ_CP004387_1_2355329_2354223.
- H2O + UDP-N-acetyl-D-mannosamine => UDP + N-Acetyl-D-mannosamine in the cytosol. N-acetyl-D-mannosamine N-acetylmannosaminohydrolase (EC 5.1.3.14), encoded by NZ_CP004387_1_2355329_2354223.

Subsystem: Salmonella enterica serotype O:54 O antigen biosynthesis